MCF7model (SysBioChalmers/EnzymeConstrained_humanModels): ROS detoxification
Organism: Homo sapiens
6 reactions and 3 genes.

reaction | equation | compartment | EC | gene rule | PMID
HMR_3960 | 2 H+ + 2 O2- → H2O2 + O2 | cytosol | 1.15.1.1 | SOD2 or SOD1 | -
HMR_3980 | 2 H2O2 → 2 H2O + O2 | cytosol | 1.11.1.6 | CAT | -
HMR_3982 | 2 H2O2 → 2 H2O + O2 | mitochondria | 1.11.1.6 | CAT | -
HMR_4767 | bilirubin + bilirubin-bisglucuronoside → 2 bilirubin-monoglucuronoside | endoplasmic reticulum | 2.4.1.95 | - | -
HMR_8410 | 2 H+ + 2 O2- → H2O2 + O2 | mitochondria | 1.15.1.1 | SOD2 | -
HMR_8415 | 2 H+ + 2 O2- → H2O2 + O2 | peroxisome | 1.15.1.1 | SOD1 | -

Genes: SOD2, SOD1, CAT